One subsystem of Escherichia coli str. K-12 substr. MG1655 (csbl/Jenior_RIPTiDe_2020), a genome-scale metabolic model of Escherichia coli str. K-12 substr. MG1655: 6 reactions and 4 genes.

- S-Adenosyl-L-homocysteine + H2O -> Adenine + S-Ribosyl-L-homocysteine in the cytosol. S-adenosylhomocysteine nucleosidase (EC 3.2.2.9), encoded by mtn [b0159].
- S-Ribosyl-L-homocysteine -> 4,5-dihydroxy-2,3-pentanedione + L-Homocysteine in the cytosol. S-ribosylhomocysteine cleavage enzyme (EC 4.4.1.21), encoded by luxS [b2687].
- 4,5-dihydroxy-2,3-pentanedione -> (2R,4S)-2-methyl-2,4-dihydroxydihydrofuran-3-one in the cytosol. 4,5-dihydroxy-2,3-pentanedione cyclization (spontaneous), spontaneous (no gene).
- H2O + (2R,4S)-2-methyl-2,4-dihydroxydihydrofuran-3-one -> (2R,4S)-2-methyl-2,3,3,4-tetrahydroxytetrahydrofuran in the cytosol. (2R,4S)-2-methyl-2,3,3,4-tetrahydroxytetrahydrofuran synthesis (spontaneous), spontaneous (no gene).
- L-Homocysteine + S-Methyl-L-methionine -> H+ + 2 L-Methionine in the cytosol. Homocysteine Methyltransferase (EC 2.1.1.10), encoded by mmuM [b0261].
- ATP + H2O + L-Methionine -> S-Adenosyl-L-methionine + Phosphate + Diphosphate in the cytosol. Methionine adenosyltransferase (EC 2.5.1.6), encoded by metK [b2942].

Subsystem: Methionine Metabolism